Unassigned in Escherichia coli KTE95
Subsystem of AGORA2 Escherichia coli KTE95, a genome-scale metabolic model of Escherichia coli KTE95, version 2.01. It holds 5 reactions and 8 genes.

1. Propanoate:CoA ligase (AMP-forming) irreversible
   ATP + H+ + Propionate → Propinol adenylate + Diphosphate  (cytosol)
   Genes: WP_000078200.1 or WGY_RS01845

2. Propinol Adenylate:Coa Ligase (AMP-Forming) Ec:6.2.1.17 Ec:6.2.1.1
   Propinol adenylate + CoA ⇌ AMP + H+ + Propanoyl-CoA  (cytosol)
   Genes: WP_000078200.1 or WGY_RS01845
   MetaNetX MNXR5630

3. ATP:(R)-Glycerate 3-Phosphotransferase Ec:2.7.1.31
   ATP + D-glycerate → 3-Phospho-D-glycerate + ADP + H+  (cytosol)
   Genes: (WP_001366504.1 or WGY_RS20660) or (WP_001302086.1 or WGY_RS10520 or WGY_RS14560)
   MetaNetX MNXR2756

4. Isocitrate:NADP+ Oxidoreductase (Decarboxylating) Ec:1.1.1.42
   Isocitrate + NADP+ ⇌ oxalatosuccinate(3-) + H+ + NADPH  (cytosol)
   Genes: WGY_RS17125
   KEGG R01899; MetaNetX MNXR105340

5. Oxalosuccinate:NADP+ Oxidoreductase (Decarboxylating) Ec:1.1.1.42
   oxalatosuccinate(3-) + H+ → 2-Oxoglutarate + CO2  (cytosol)
   Genes: WGY_RS17125
   KEGG R00268; MetaNetX MNXR105305

Genes: WGY_RS17125, WP_000078200.1, WGY_RS01845, WP_001366504.1, WGY_RS20660, WP_001302086.1, WGY_RS10520, WGY_RS14560